D-glucuronate degradation I in Ectocarpus
Subsystem of phaeogem Ectocarpus sp6 SP, a genome-scale metabolic model of Ectocarpus. It holds 3 reactions and 4 genes.

reaction | equation | compartment | EC | gene rule | PMID
Xylitol:NADP+ 4-oxidoreductase (L-xylulose-forming) | xylitol + NADP+ ⇌ L-xylulose + NADPH + H+ | cytosol | - | (Ecto_sp6_S_contig9_18017_1 and Ecto_sp6_S_contig5_13181_1 and Ecto_sp6_S_contig9_18018_1) or (Ecto_sp6_S_contig9_18017_1) or (Ecto_sp6_S_contig5_13181_1) or (Ecto_sp6_S_contig9_18017_1 and Ecto_sp6_S_contig9_18018_1) or (Ecto_sp6_S_contig9_18018_1) | -
RXN-14693 | D-glucopyranuronate ⇌ aldehydo-D-glucuronate | cytosol | - | - | -
L-Gulonate:NADP+ 6-oxidoreductase | aldehydo-D-glucuronate + NADPH + H+ → L-gulonate + NADP+ | cytosol | - | Ecto_sp6_S_contig5_13235_1 | -